One subsystem of BPE_RA8 (Devlin-Moyer/macaw), a genome-scale metabolic model of an organism or community that the file does not name: 5 reactions and 10 genes.

reaction | equation | compartment | EC | gene rule | PMID
nicotinate dehydrogenase | nicotinate + 2 Oxidized-cytochromes + H2O -> 6-hydroxynicotinate + 2 H+ + 2 Reduced-cytochromes | system | 1.17.2.1 | BP1953 or BP2126 or BP2127 | -
6-hydroxynicotinate 3-monooxygenase | 6-hydroxynicotinate + NADH + oxygen + 2 H+ -> 2,5-dihydroxypyridine + CO2 + NAD+ + H2O | system | 1.14.13.114 | BP1954 | -
2,5-dihydroxypyridine dioxygenase | 2,5-dihydroxypyridine + oxygen -> N-formylmaleamate + H+ | system | 1.13.11.9 | BP0581 or BP1957 | -
maleamate amidohydrolase | maleamate + H2O -> ammonium + maleate | system | 3.5.1.107 | BP0582 or BP1958 | -
maleate isomerase;maleate cis-trans isomerase | maleate <-> fumarate | system | 5.2.1.1 | BP0579 or BP1955 | -

Genes: BP1953, BP2126, BP2127, BP0581, BP1957, BP0579, BP1955, BP1954, BP0582, BP1958

Subsystem: nicotinate degradation I